Gut microbiome atlas model msp_0336: Exchange and demand reactions
Organism: Bacteroides fluxus (metagenomic species pangenome msp_0336)
142 reactions.

Boundary reactions, boundary, both ways: Cl-; Cu2+; Mg; Ca2+; H2O; H2; Fe2+; fe3; L-Alanine; L-Arginine; L-Asparagine; L-Aspartate; L-Cysteine; L-Glutamate; L-Glutamine; L-Histidine; L-Isoleucine; L-Leucine; L-Lysine; L-Methionine; L-Phenylalanine; L-Threonine; L-Tryptophan; L-Tyrosine; L-Valine; Glycine; L-Proline; Mn2+; Co2+; Folate; H+; Zn2+; L-Serine.

Boundary reactions, boundary, enters the system: Sulfate; Phosphate; D-Glucose; Adenosine; AMP; Deoxyadenosine; Deoxycytidine; D-Ribose; Heme; HYXN; Inosine; LACT; L-Arabinose; Maltose; Niacin; Pyridoxal; Riboflavin; Sucrose; Thyminose; Uracil; Uridine; D-Arabinose; PAN; D-Fructose; D-Mannose; L-Rhamnose; beta D-Galactose; Starch; Melibiose.

Boundary reactions, boundary, closed by default: NH3; O2; Amylotriose; BIOT; Cytidine; Cytosine; D-Alanine; Deoxyguanosine; Deoxyinosine; Deoxyuridine; D-Serine; GLUM; Glycerol; GSH; Guanine; Homocysteine; L-Inositol; Ornithine; PPi; XAN; (R)-3-Hydroxybutanoate; 5'-Deoxyadenosine; BET; Calomide; Carnosine; Cbl; Citrate; Cys-Gly; Dulcose; Glycolaldehyde; Maltohexaose; Methanol; N-Acetyl-D-glucosamine; PM; Putrescine; Sorbitol; Spermidine; Taurine; Thiamin; Oxidized glutathione; Adenine; Nicotinamide; 4-Hydroxybenzoate; D-Glutamate; N-Acetyl-D-mannosamine; Siroheme; Selenate; Menaquinone 7; 2-Demethylmenaquinone 8; Menaquinone 8; Ubiquinone-8; ABEE; Neu5Ac; Nicotinamide ribonucleotide; 1,2-Diacyl-sn-glycerol dioctadecanoyl; Cholesterol; L-Fucose; Arabinan; Amylose; Melitose; H2O2; Sulfite.

Boundary reactions, boundary, leaves the system: Biomass; Butyrate; D-Lactate; Ethanol; Formate; Propionate; CO2; Acetate; Succinate; (S,S)-2,3-Butanediol; H2S; Acetaldehyde; Choline; Acetoacetate; Formaldehyde; Fumarate; indol; Isovaleric acid.